One subsystem of Model Exported from COBRA Toolbox (LucianaMartins26/DielModels), a genome-scale metabolic model of Arabidopsis thaliana: 44 reactions and 71 genes.

reaction | equation | compartment | EC | gene rule | PMID
malate oxidoreductase, putative | (S)-Malate_c + NAD+ => CO2_c + NADH + Pyruvate_c | unknownCompartment3 | 1.1.1.38, 4.1.1.3 | - | -
phosphoenolpyruvate carboxylase, putative / PEP carboxylase, putative (PPC1) | Orthophosphate_c + Oxaloacetate_c <=> CO2_c + H2O_c + Phosphoenolpyruvate_c | unknownCompartment3 | 4.1.1.31 | PPC1 [AT1G53310] or PPC4 [AT1G68750] or PPC2 [AT2G42600] or PPC3 [AT3G14940] | -
fructose-1,6-bisphosphatase, putative / D-fructose-1,6-bisphosphate 1-phosphohydrolase, putative / FBPase, putative | D-Fructose 1,6-bisphosphate + H2O_c => D-Fructose 6-phosphate + Orthophosphate_c | unknownCompartment3 | 3.1.3.11 | FBP [AT1G43670] or HCEF1 [AT3G54050] | -
glyceraldehyde 3-phosphate dehydrogenase, chloroplast, putative / NADP-dependent glyceraldehydephosphate dehydrogenase, putative | (2R)-2-Hydroxy-3-(phosphonooxy)-propanal_c + NAD+ + Orthophosphate_c <=> 3-Phospho-D-glyceroyl phosphate + H+_c + NADH | unknownCompartment3 | 1.2.1.12, 1.2.1.13, 1.2.1.59 | GAPA-2 [AT1G12900] or GAPC2 [AT1G13440] or GAPCP-2 [AT1G16300] or GAPB [AT1G42970] or GAPCP-1 [AT1G79530] or GAPC1 [AT3G04120] or GAPA [AT3G26650] | -
phosphoglycerate kinase, putative | 3-Phospho-D-glycerate_c + ATP_c <=> 3-Phospho-D-glyceroyl phosphate + ADP_c | unknownCompartment3 | 2.7.2.3 | AT1G56190 or PGK [AT1G79550] or PGK1 [AT3G12780] | -
pyruvate kinase, putative | ADP_c + Phosphoenolpyruvate_c => ATP_c + Pyruvate_c | unknownCompartment3 | 2.7.1.40 | PKp3 [AT1G32440] or AT3G04050 or AT3G25960 or AT3G49160 or AT3G52990 or AT3G55650 or AT3G55810 or AT4G26390 or AT5G08570 or PKP-BETA1 [AT5G52920] or AT5G56350 or AT5G63680 | -
phosphoenolpyruvate carboxykinase [ATP], putative / PEP carboxykinase, putative / PEPCK, putative | ATP_c + Oxaloacetate_c => ADP_c + CO2_c + Phosphoenolpyruvate_c | unknownCompartment3 | 4.1.1.49 | PCK1 [AT4G37870] or PCK2 [AT5G65690] | -
pyruvate kinase, putative | NDP + Phosphoenolpyruvate_c => Nucleoside triphosphate + Pyruvate_c | unknownCompartment3 | 2.7.1.40 | PKp3 [AT1G32440] or AT3G04050 or AT3G25960 or AT3G49160 or AT3G52990 or AT3G55650 or AT3G55810 or AT4G26390 or AT5G08570 or PKP-BETA1 [AT5G52920] or AT5G56350 or AT5G63680 | -
alanine aminotransferase, putative | 2-Oxoglutarate_c + L-Alanine_c <=> L-Glutamate_c + Pyruvate_c | unknownCompartment3 | 2.6.1.2 | AOAT2 [AT1G70580] | -
aspartate aminotransferase, cytoplasmic isozyme 2 / transaminase A (ASP4) | 2-Oxoglutarate_c + L-Aspartate_c <=> L-Glutamate_c + Oxaloacetate_c | unknownCompartment3 | 2.6.1.1 | ASP4 [AT1G62800] or ASP1 [AT2G30970] or ASP5 [AT4G31990] or ASP3 [AT5G11520] or ASP2 [AT5G19550] | -
malate dehydrogenase, cytosolic, putative | (S)-Malate_c + NAD+ <=> H+_c + NADH + Oxaloacetate_c | unknownCompartment3 | 1.1.1.37 | c-NAD-MDH1 [AT1G04410] or mMDH1 [AT1G53240] or PMDH1 [AT2G22780] or mMDH2 [AT3G15020] or MDH [AT3G47520] or PMDH2 [AT5G09660] or c-NAD-MDH2 [AT5G43330] or c-NAD-MDH3 [AT5G56720] or AT5G58330 | -
phosphoribulokinase (PRK) / phosphopentokinase | ATP_c + D-Ribulose 5-phosphate => ADP_c + D-Ribulose 1,5-bisphosphate | unknownCompartment3 | 2.7.1.19 | PRK [AT1G32060] | -
sedoheptulose-1,7-bisphosphatase, chloroplast / sedoheptulose-bisphosphatase | H2O_c + Sedoheptulose 1,7-bisphosphate => Orthophosphate_c + Sedoheptulose 7-phosphate | unknownCompartment3 | 3.1.3.11 | FBP [AT1G43670] or HCEF1 [AT3G54050] | -
malate oxidoreductase, putative | (S)-Malate_p + NADP+ => CO2_p + NADPH + Pyruvate_p | unknownCompartment6 | 1.1.1.38, 1.1.1.39, 4.1.1.3 | NAD-ME2 [AT4G00570] | -
ribulose bisphosphate carboxylase small chain 1A / RuBisCO small subunit 1A (RBCS-1A) (ATS1A) | CO2_p + D-Ribulose 1,5-bisphosphate + H2O_p => 2 3-Phospho-D-glycerate_p | unknownCompartment6 | 4.1.1.39 | rbcL [ARTHCP030] or RBCS1A [AT1G67090] or RBCS3B [AT5G38410] or RBCS2B [AT5G38420] or RBCS1B [AT5G38430] | -
phosphoglycerate kinase, putative | 3-Phospho-D-glycerate_p + ATP_p <=> 3-Phospho-D-glyceroyl phosphate + ADP_p | unknownCompartment6 | 2.7.2.3 | AT1G56190 or PGK [AT1G79550] or PGK1 [AT3G12780] | -
glyceraldehyde 3-phosphate dehydrogenase A, chloroplast (GAPA) / NADP-dependent glyceraldehydephosphate dehydrogenase subunit A | (2R)-2-Hydroxy-3-(phosphonooxy)-propanal_p + NAD+ + Orthophosphate_p <=> 3-Phospho-D-glyceroyl phosphate + H+_p + NADH | unknownCompartment6 | 1.2.1.12, 1.2.1.59 | GAPA-2 [AT1G12900] or GAPC2 [AT1G13440] or GAPCP-2 [AT1G16300] or GAPB [AT1G42970] or GAPCP-1 [AT1G79530] or GAPC1 [AT3G04120] | -
glyceraldehyde 3-phosphate dehydrogenase, chloroplast, putative / NADP-dependent glyceraldehydephosphate dehydrogenase, putative | (2R)-2-Hydroxy-3-(phosphonooxy)-propanal_p + NADP+ + Orthophosphate_p <=> 3-Phospho-D-glyceroyl phosphate + H+_p + NADPH | unknownCompartment6 | 1.2.1.59 | - | -
malate dehydrogenase [NAD], chloroplast (MDH) | (S)-Malate_p + NAD+ <=> H+_p + NADH + Oxaloacetate_p | unknownCompartment6 | 1.1.1.37 | c-NAD-MDH1 [AT1G04410] or mMDH1 [AT1G53240] or PMDH1 [AT2G22780] or mMDH2 [AT3G15020] or MDH [AT3G47520] or PMDH2 [AT5G09660] or c-NAD-MDH2 [AT5G43330] or c-NAD-MDH3 [AT5G56720] or AT5G58330 | -
malate dehydrogenase [NADP], chloroplast, putative | (S)-Malate_p + NADP+ <=> H+_p + NADPH + Oxaloacetate_p | unknownCompartment6 | 1.1.1.82 | - | -
aspartate aminotransferase, chloroplast (transaminase A/Asp3) | 2-Oxoglutarate_p + L-Aspartate <=> L-Glutamate_p + Oxaloacetate_p | unknownCompartment6 | 2.6.1.1 | ASP4 [AT1G62800] or ASP1 [AT2G30970] or ASP5 [AT4G31990] or ASP3 [AT5G11520] or ASP2 [AT5G19550] | -
alanine aminotransferase, putative | 2-Oxoglutarate_p + L-Alanine <=> L-Glutamate_p + Pyruvate_p | unknownCompartment6 | 2.6.1.2 | AOAT2 [AT1G70580] | -
pyruvate phosphate dikinase family protein | ATP_p + Orthophosphate_p + Pyruvate_p => AMP + Phosphoenolpyruvate_p + Pyrophosphate_p | unknownCompartment6 | 2.7.9.1 | PPDK [AT4G15530] | -
pyruvate kinase, putative | ADP_p + Phosphoenolpyruvate_p => ATP_p + Pyruvate_p | unknownCompartment6 | 2.7.1.40 | PKp3 [AT1G32440] or AT3G04050 or AT3G25960 or AT3G49160 or AT3G52990 or AT3G55650 or AT3G55810 or AT4G26390 or AT5G08570 or PKP-BETA1 [AT5G52920] or AT5G56350 or AT5G63680 | -
phosphoribulokinase (PRK) / phosphopentokinase | ATP_p + D-Ribulose 5-phosphate => ADP_p + D-Ribulose 1,5-bisphosphate | unknownCompartment6 | 2.7.1.19 | PRK [AT1G32060] | -
malate dehydrogenase [NAD], mitochondrial | (S)-Malate_m + NAD+ <=> H+_m + NADH + Oxaloacetate_m | unknownCompartment5 | 1.1.1.37 | c-NAD-MDH1 [AT1G04410] or mMDH1 [AT1G53240] or PMDH1 [AT2G22780] or mMDH2 [AT3G15020] or MDH [AT3G47520] or PMDH2 [AT5G09660] or c-NAD-MDH2 [AT5G43330] or c-NAD-MDH3 [AT5G56720] or AT5G58330 | -
aspartate aminotransferase, mitochondrial / transaminase A (ASP1) | 2-Oxoglutarate_m + L-Aspartate_m <=> L-Glutamate_m + Oxaloacetate_m | unknownCompartment5 | 2.6.1.1 | ASP4 [AT1G62800] or ASP1 [AT2G30970] or ASP5 [AT4G31990] or ASP3 [AT5G11520] or ASP2 [AT5G19550] | -
malate dehydrogenase, glyoxysomal, putative | (S)-Malate_x + NAD+_x <=> H+_x + NADH_x + Oxaloacetate_x | unknownCompartment8 | 1.1.1.37 | c-NAD-MDH1 [AT1G04410] or mMDH1 [AT1G53240] or PMDH1 [AT2G22780] or mMDH2 [AT3G15020] or MDH [AT3G47520] or PMDH2 [AT5G09660] or c-NAD-MDH2 [AT5G43330] or c-NAD-MDH3 [AT5G56720] or AT5G58330 | -
malate dehydrogenase [NADP], chloroplast, putative | (S)-Malate_m + NADP+ => H+_m + NADPH + Oxaloacetate_m | unknownCompartment5 | 1.1.1.82 | - | - Closed in the default model.
fructose-bisphosphate aldolase, putative | beta-D-Fructose 1,6-bisphosphate <=> (2R)-2-Hydroxy-3-(phosphonooxy)-propanal_c + Glycerone phosphate_c | unknownCompartment3 | 4.1.2.13 | PDE345 [AT2G01140] or FBA1 [AT2G21330] or FBA6 [AT2G36460] or FBA8 [AT3G52930] or FBA7 [AT4G26520] or FBA5 [AT4G26530] or FBA2 [AT4G38970] or FBA4 [AT5G03690] | -
triosephosphate isomerase, chloroplast, putative | (2R)-2-Hydroxy-3-(phosphonooxy)-propanal_c <=> Glycerone phosphate_c | unknownCompartment3 | 5.3.1.1 | TIM [AT2G21170] or TPI [AT3G55440] | -
fructose-bisphosphate aldolase, putative | D-Erythrose 4-phosphate + Glycerone phosphate_c => Sedoheptulose 1,7-bisphosphate | unknownCompartment3 | 4.1.2.13 | PDE345 [AT2G01140] or FBA1 [AT2G21330] or FBA6 [AT2G36460] or FBA8 [AT3G52930] or FBA7 [AT4G26520] or FBA5 [AT4G26530] or FBA2 [AT4G38970] or FBA4 [AT5G03690] | -
transketolase, putative | (2R)-2-Hydroxy-3-(phosphonooxy)-propanal_c + D-Sedoheptulose 7-phosphate <=> D-Ribose 5-phosphate + D-Xylulose 5-phosphate | unknownCompartment3 | 2.2.1.1 | AT2G45290 or AT3G60750 | -
ribose 5-phosphate isomerase-related | D-Ribose 5-phosphate <=> D-Ribulose 5-phosphate | unknownCompartment3 | 5.3.1.6 | RSW10 [AT1G71100] or RPI2 [AT2G01290] or EMB3119 [AT3G04790] | -
ribulose-phosphate 3-epimerase, cytosolic, putative / pentose-5-phosphate 3-epimerase, putative | D-Ribulose 5-phosphate <=> D-Xylulose 5-phosphate | unknownCompartment3 | 5.1.3.1 | AT1G63290 or AT3G01850 or RPE [AT5G61410] | -
fructose-bisphosphate aldolase, putative | beta-D-Fructose 1,6-bisphosphate <=> (2R)-2-Hydroxy-3-(phosphonooxy)-propanal_p + Glycerone phosphate_p | unknownCompartment6 | 4.1.2.13 | PDE345 [AT2G01140] or FBA1 [AT2G21330] or FBA6 [AT2G36460] or FBA8 [AT3G52930] or FBA7 [AT4G26520] or FBA5 [AT4G26530] or FBA2 [AT4G38970] or FBA4 [AT5G03690] | -
triosephosphate isomerase, chloroplast, putative | (2R)-2-Hydroxy-3-(phosphonooxy)-propanal_p <=> Glycerone phosphate_p | unknownCompartment6 | 5.3.1.1 | TIM [AT2G21170] or TPI [AT3G55440] | -
fructose-bisphosphate aldolase, putative | D-Erythrose 4-phosphate + Glycerone phosphate_p => Sedoheptulose 1,7-bisphosphate | unknownCompartment6 | 4.1.2.13 | PDE345 [AT2G01140] or FBA1 [AT2G21330] or FBA6 [AT2G36460] or FBA8 [AT3G52930] or FBA7 [AT4G26520] or FBA5 [AT4G26530] or FBA2 [AT4G38970] or FBA4 [AT5G03690] | -
sedoheptulose-1,7-bisphosphatase, chloroplast / sedoheptulose-bisphosphatase | H2O_p + Sedoheptulose 1,7-bisphosphate => Orthophosphate_p + Sedoheptulose 7-phosphate | unknownCompartment6 | 3.1.3.11 | FBP [AT1G43670] or HCEF1 [AT3G54050] | -
fructose-bisphosphate aldolase, putative | (2R)-2-Hydroxy-3-(phosphonooxy)-propanal_p + Glycerone phosphate_p => D-Fructose 1,6-bisphosphate | unknownCompartment6 | 4.1.2.13 | PDE345 [AT2G01140] or FBA1 [AT2G21330] or FBA6 [AT2G36460] or FBA8 [AT3G52930] or FBA7 [AT4G26520] or FBA5 [AT4G26530] or FBA2 [AT4G38970] or FBA4 [AT5G03690] | -
fructose-1,6-bisphosphatase, putative / D-fructose-1,6-bisphosphate 1-phosphohydrolase, putative / FBPase, putative | D-Fructose 1,6-bisphosphate + H2O_p => D-Fructose 6-phosphate + Orthophosphate_p | unknownCompartment6 | 3.1.3.11 | FBP [AT1G43670] or HCEF1 [AT3G54050] | -
transketolase, putative | (2R)-2-Hydroxy-3-(phosphonooxy)-propanal_p + D-Sedoheptulose 7-phosphate <=> D-Ribose 5-phosphate + D-Xylulose 5-phosphate | unknownCompartment6 | 2.2.1.1 | AT2G45290 or AT3G60750 | -
ribose 5-phosphate isomerase-related | D-Ribose 5-phosphate <=> D-Ribulose 5-phosphate | unknownCompartment6 | 5.3.1.6 | RSW10 [AT1G71100] or RPI2 [AT2G01290] or EMB3119 [AT3G04790] | -
ribulose-phosphate 3-epimerase, cytosolic, putative / pentose-5-phosphate 3-epimerase, putative | D-Ribulose 5-phosphate <=> D-Xylulose 5-phosphate | unknownCompartment6 | 5.1.3.1 | AT1G63290 or AT3G01850 or RPE [AT5G61410] | -

Subsystem: Carbon fixation